1680.104 (emmamglass/ProbioticsAndWomensHealth), a genome-scale metabolic model of Bifidobacterium adolescentis: subsystems with one or two reactions
The model file names no subsystems; reactions are grouped by the subsystem or pathway that their identifiers have in BiGG, VMH, KEGG or MetaCyc, so a group may be only a fragment of its pathway.
Gene identifiers with a prefix, such as bad:BAD_0829, appear to be sequence matches in KEGG and can belong to other species.

Biosynthesis of ansamycins
- ribose-5-phosphate + Aminofructose 6-phosphate <-> Iminoerythrose 4-phosphate + Sedoheptulose7-phosphate in the cytosol. 1-deoxy-1-imino-D-erythrose 4-phosphate synthase (EC 2.2.1.1), encoded by bad:BAD_0829.

Methane metabolism
- H4MPT + L-Serine <-> 5,10-Methylenetetrahydromethanopterin + H2O + Glycine in the cytosol. 5,10-methylenetetrahydromethanopterin:glycine hydroxymethyltransferase (EC 2.1.2.-, 2.1.2.1), encoded by bado:BBMN23_1028.
- Glycerone-phosphate + Glyceraldehyde3-phosphate <-> D-fructose-1,6-bisphosphate in the cytosol. Fructose-Bisphosphate Aldolase, Putative (EC 4.1.2.13), encoded by badl:BADO_0053.

molybdenum cofactor biosynthesis
- Molybdopterin + ATP <-> 5'-O-{[({[(5aR,8R,9aR)-2-amino-4-oxo-6-sulfanyl-7-sulfido-3,5,5a,8,9a,10-hexahydro-4H-pyrano[3,2-g]pteridin-8-yl]methoxy}phosphinato)oxy]phosphinato}adenosine + PPi in the cytosol. ATP:molybdopterin adenylyltransferase (EC 2.7.7.75), encoded by rpne:NCTC8284_03738.
- Molybdate + H+ + 5'-O-{[({[(5aR,8R,9aR)-2-amino-4-oxo-6-sulfanyl-7-sulfido-3,5,5a,8,9a,10-hexahydro-4H-pyrano[3,2-g]pteridin-8-yl]methoxy}phosphinato)oxy]phosphinato}adenosine <-> Mo-molybdopterin + H2O + AMP in the cytosol. Adenylyl-Molybdopterin:Molybdate Molybdate Transferase (Amp-Forming) (EC 2.10.1.1), encoded by aai:AARI_04680 or iva:Isova_2221.

lactose degradation II
- 3-Ketolactose + H2O <-> 3-Keto-beta-D-galactose + beta-D-Glucose in the cytosol. 3-Ketolactose Hydrolase (EC 3.2.1.23), encoded by pmw:B2K_29645 or lrs:PX52LOC_03356 or bad:BAD_1605 or ttj:TTHB032 or bad:BAD_1582.

superpathway of seleno-compound metabolism
- Selenide + O-Acetyl-L-serine <-> Selenocysteine + Acetate in the cytosol. O3-Acetyl-L-serine acetate-lyase (adding hydrogen sulfide) (EC 2.5.1.47), encoded by pfla:Pflav_073950.

Butirosin and neomycin biosynthesis
- FMNH2 + NAD <-> FMN + NADH + H+ in the cytosol. FMNH2:NAD+ oxidoreductase (EC 1.5.1.-, 1.5.1.29, 1.5.1.39), encoded by str:Sterm_0690.
- NADPH + FMN + H+ <-> NADP + FMNH2 in the cytosol. FMN reductase (EC 1.5.1.-, 1.5.1.29, 1.5.1.38), encoded by str:Sterm_0690 or badl:BADO_1437.

D-Alanine metabolism
- L-Alanine <-> D-Alanine in the cytosol. ALAR (EC 5.1.1.1), encoded by bad:BAD_0496 or coa:DR71_1499 or rrs:RoseRS_2559.
- ATP + 2 D-Alanine -> Ala-Ala + ADP + Phosphate + H+ in the cytosol. ALAALAr (EC 6.3.2.4), encoded by bad:BAD_0186.

enterobacterial common antigen biosynthesis
- UDP-N-acetylglucosamine + Undecaprenylphosphate <-> Undecaprenyl diphospho N-acetyl-glucosamine + UMP in the cytosol. Udp-N-Acetyl-D-Glucosamine:Undecaprenyl-Phosphate N-Acetyl-D-Glucosamine Phosphotransferase (EC 2.7.8.33), encoded by badl:BADO_0464 or gur:Gura_3046.

Cyanoamino acid metabolism
- H2O + (R)-Prunasin <-> Mandelonitrile + ALPHA-D-GLUCOSE in the cytosol. (R)-Prunasin beta-D-glucohydrolase (EC 3.2.1.118), encoded by badl:BADO_1725 or badl:BADO_1705 or bado:BBMN23_0470 or badl:BADO_1344 or blf:BLIF_1964 or now:GBF35_11770 or bad:BAD_1287 or mfol:DXT68_14260 or bad:BAD_1194 or noa:BKM31_32915.
- (R)-Prunasin + ALPHA-D-GLUCOSE <-> (R)-Amygdalin + H2O in the cytosol. amygdalin beta-glucosidase (EC 3.2.1.117), encoded by badl:BADO_1725 or badl:BADO_1705 or bado:BBMN23_0470 or badl:BADO_1344 or blf:BLIF_1964 or now:GBF35_11770 or bad:BAD_1287 or mfol:DXT68_14260 or bad:BAD_1194 or noa:BKM31_32915.

Phenylpropanoid biosynthesis
- beta-D-Glucosyl-2-coumarinate + H2O <-> 2-Coumarinate + beta-D-Glucose in the cytosol. Beta-D-Glucosyl-2-Coumarinate Glucohydrolase (EC 3.2.1.21), encoded by badl:BADO_1725 or badl:BADO_1705 or bado:BBMN23_0470 or badl:BADO_1344 or blf:BLIF_1964 or now:GBF35_11770 or bad:BAD_1287 or mfol:DXT68_14260 or bad:BAD_1194 or noa:BKM31_32915.
- 5-Hydroxyferuloyl-CoA + S-Adenosyl-L-methionine <-> Sinapoyl-CoA + S-Adenosyl-homocysteine + H+ in the cytosol. S-Adenosyl-L-Methionine:Caffeoyl-Coa 3-O-Methyltransferase (EC 2.1.1.104), encoded by palb:EJC50_23605.

base-degraded thiamine salvage
- NH3 + Toxopyrimidine -> (4-amino-2-methylpyrimidin-5-yl)methanaminium + H2O + H+ in the cytosol. 4-amino-5-aminomethyl-2-methylpyrimidine aminohydrolase (EC 3.5.99.2), encoded by badl:BADO_1016 or badl:BADO_0929.

Benzoate degradation
- 4-Carboxymuconolactone + H+ -> 3-oxoadipate-enol-lactone + CO2 in the cytosol. 4-Carboxymuconolactone carboxy-lyase (EC 4.1.1.44), encoded by badl:BADO_0909 or sij:SCIP_0574 or vbc:C5Q97_18630.
- 3-oxoadipate-enol-lactone + H2O <-> 3-Oxoadipate + H+ in the cytosol. 4-Carboxymethylbut-3-en-4-olide enol-lactonohydrolase (EC 3.1.1.24), encoded by gph:GEMMAAP_15315.

Chloroalkane and chloroalkene degradation
- Ethyne + H2O + ATP + H+ + Reducedferredoxin <-> Ethylene + ADP + Phosphate + Oxidizedferredoxin in the cytosol. Reduced Ferredoxin:Acetylene Oxidoreductase (Atp-Hydrolysing) (EC 1.18.6.1), encoded by rpx:Rpdx1_2420 or mthr:MSTHT_0087 or mdv:C5Q96_04625.
- cis-3-Chloro-2-propene-1-ol + NAD <-> cis-3-Chloroallyl aldehyde + NADH + H+ in the cytosol. cis-3-Chloro-2-propene-1-ol:NAD+ oxidoreductase (EC 1.1.1.1), encoded by bad:BAD_0319.

pyruvate fermentation to acetate and lactate I
- NAD + CoA + Pyruvate <-> NADH + CO2 + Acetyl-CoA in the cytosol. Pyruvate Dehydrogenase (EC 1.2.1.-, 1.2.1.M10, 1.2.4.1), encoded by bad:BAD_0945.

superpathway of cytosolic glycolysis (plants), pyruvate dehydrogenase and TCA cycle
- NAD + CoA + 2-Oxoglutarate <-> Succinyl-CoA + NADH + CO2 in the cytosol. 2-Oxoglutarate dehydrogenase complex (EC 1.2.1.M9, 1.2.4.2, 1.8.1.4), encoded by bad:BAD_0945.

Lipoic acid metabolism
- (R)-Lipoic acid + ATP -> PPi + Lipoyl-AMP in the cytosol. ATP:lipoate adenylyltransferase (EC 2.7.7.63), encoded by bad:BAD_1338.
- Lipoyl-AMP + Apoprotein <-> Protein N6-(lipoyl)lysine + AMP + 2 H+ in the cytosol. rxn07585 (EC 2.7.7.63), encoded by bad:BAD_1338.

phenazine-1-carboxylate biosynthesis
- L-Glutamine + Chorismate <-> 2-amino-2-deoxyisochorismic acid + L-Glutamate in the cytosol. (2S)-2-Amino-4-Deoxychorismate:L-Glutamate Aminotransferase (EC 2.6.1.86), encoded by mste:MSTE_00260.

Biosynthesis of type II polyketide products
- Plicamycin -> 4'-keto-mithramycin + 2 H+ in the cytosol. R09354, encoded by ag:CAK50787.

Steroid hormone biosynthesis
- Estrone 3-sulfate + H2O -> Estrone + Sulfate + H+ in the cytosol. Estrone 3-sulfate sulfohydrolase (EC 3.1.6.1, 3.1.6.2), encoded by vir:X953_15095.

Phosphonate and phosphinate metabolism
- Demethylphosphinothricin + Acetyl-CoA <-> N-Adpt + CoA + H+ in the cytosol. acetyl-CoA:demethylphosphinothricin N-acetyltransferase (EC 2.3.1.-, 2.3.1.183), encoded by sky:D0C37_12550.
- Fosfonet + H2O -> Phosphate + Acetate + H+ in the cytosol. Phosphonoacetate phosphonohydrolase (EC 3.11.1.2), encoded by muh:HYN43_024620.

C5-Branched dibasic acid metabolism
- Itaconate + ATP + CoA <-> Itaconyl-CoA + ADP + Phosphate in the cytosol. Itaconate--CoA ligase (ADP-forming) (EC 6.2.1.5), encoded by badl:BADO_0857 or bad:BAD_0809.

N-Glycan biosynthesis
- Dolichyl phosphate + H+ + GDP-mannose <-> Dolichyl phosphate D-mannose + GDP in the cytosol. GDPmannose:dolichyl-phosphate O-beta-D-mannosyltransferase (EC 2.4.1.83), encoded by dti:Desti_4859.

Naphthalene degradation
- (2-Naphthyl)methanol + NAD <-> 2-Naphthaldehyde + NADH + H+ in the cytosol. Alcohol:Nad+ Oxidoreductase (EC 1.1.1.1), encoded by bad:BAD_0319.
- 1-Naphthalenemethanol + NAD <-> 1-Naphthaldehyde + NADH + H+ in the cytosol. 1-Hydroxymethylnaphthalene:Nad+ Oxidoreductase (EC 1.1.1.1), encoded by bad:BAD_0319.

cyanate degradation
- H+ + H2CO3 <-> H2O + CO2 in the cytosol. Carbonic acid hydro-lyase (EC 4.2.1.1), encoded by bad:BAD_0012.

glycerol degradation V
- Glycerone + Phosphoenolpyruvate -> Pyruvate + Glycerone-phosphate in the cytosol. Phosphoenolpyruvate:glycerone phosphotransferase (EC 2.7.1.121), encoded by aey:CDG81_05300.

Aminoacyl-tRNA biosynthesis
- Glu-tRNA(Gln) + H2O + ATP + L-Glutamine <-> Gln-tRNA(Gln) + ADP + Phosphate + L-Glutamate + H+ in the cytosol. Glu-Trna(Gln):L-Glutamine Amido-Ligase(Adp-Forming) (EC 6.3.5.7), encoded by badl:BADO_1556 or bad:BAD_1457 or bad:BAD_1459.
- Asn-tRNA(Asn) + ADP + Phosphate + L-Glutamate + 2 H+ <-> Asp-tRNA(Asn) + H2O + ATP + L-Glutamine in the cytosol. Asp-tRNA(Asn):L-glutamine amido-ligase (ADP-forming) (EC 6.3.5.6), encoded by badl:BADO_1556 or bad:BAD_1457 or bad:BAD_1459.

Chlorocyclohexane and chlorobenzene degradation
- Chloroacetic acid + H2O <-> Cl- + H+ + Glycolate in the cytosol. Chloroacetic acid halidohydrolase (EC 3.8.1.2, 3.8.1.3), encoded by bbp:BBPR_0627 or badl:BADO_0815.

beta-Alanine metabolism
- L-Aspartate + H+ -> beta-Alanine + CO2 in the cytosol. L-Aspartate 1-Carboxy-Lyase (Beta-Alanine-Forming) (EC 4.1.1.11, 4.1.1.15), encoded by bado:BBMN23_1411.

Biotin metabolism
- BIOT + ATP -> Biotinyl-5-AMP + PPi in the cytosol. Biotin:CoA ligase (AMP-forming) (EC 6.2.1.11, 6.3.4.10, 6.3.4.11), encoded by badl:BADO_0260.
- Apo-[carboxylase] + Biotinyl-5-AMP <-> AMP + 2 H+ + Holo-[carboxylase] in the cytosol. Biotinyl-5'-AMP:apo-[carboxylase] ligase (AMP-forming) (EC 6.3.4.10, 6.3.4.11, 6.3.4.15), encoded by badl:BADO_0260.

Styrene degradation
- Acrylamide + H2O -> Acrylate + NH3 in the cytosol. Acrylamidase (EC 3.5.1.4), encoded by lagg:B0E33_10030.

Inositol phosphate metabolism
- Inositol 1-phosphate + H2O -> Phosphate + L-Inositol in the cytosol. 1D-myo-Inositol 1-phosphate phosphohydrolase (EC 3.1.3.25), encoded by bad:BAD_0548.
- Inositol 4-phosphate + H2O -> Phosphate + L-Inositol in the cytosol. 1D-myo-Inositol 4-phosphate phosphohydrolase (EC 3.1.3.25), encoded by bad:BAD_0548.

Lipopolysaccharide biosynthesis
- UDP-2,3-bis(3-hydroxytetradecanoyl)glucosamine + Lipid X <-> Lipid A disaccharide + UDP in the cytosol. Udp-2,3-Bis(3-Hydroxytetradecanoyl)Glucosamine:2,3-Bis-(3-Hydroxytetradecanoyl)-Alpha-D-Glucosaminyl-1-Phosphate 2,3-Bis(3-Hydroxytetradecanoyl)-Glucosaminyltransferase (EC 2.4.1.182), encoded by bacc:BRDCF_p905.

Metabolism of xenobiotics by cytochrome P450
- 1,2-Dihydronaphthalene-1,2-diol + NADP -> 1,2-Naphthalenediol + NADPH + H+ in the cytosol. 1,2-Dihydronaphthalene-1,2-diol dehydrogenase (EC 1.3.1.20), encoded by ppy:PPE_00921.

poly(ribitol phosphate) wall teichoic acid biosynthesis I (B. subtilis)
- UDP-N-acetyl-D-mannosamine + Undecaprenyl diphospho N-acetyl-glucosamine <-> N-Acetyl-beta-D-mannosaminyl-1,4-N-acetyl-D- glucosaminyldiphosphoundecaprenol + UDP in the cytosol. Udp-N-Acetyl-D-Mannosamine:N-Acetyl-Beta-D-Glucosaminyldiphosphoundecaprenol Beta-1,4-N-Acetylmannosaminyltransferase (EC 2.4.1.187), no gene assigned.

rubber biosynthesis
- Isopentenyldiphosphate + Farnesyldiphosphate -> trans,trans,cis-Geranylgeranyl diphosphate + PPi + H+ in the cytosol. Farnesyl Diphosphate:Isopentenyl Diphosphate Farnesyl Cistransferase (EC 2.5.1.-), no gene assigned.

mevalonate pathway II (archaea)
- 5-phosphomevalonate + H+ -> Isopentenyl phosphate + H2O + CO2 in the cytosol. phosphomevalonate decarboxylase, no gene assigned.

Bisphenol degradation
- 4-Hydroxyphenylacetate + H2O <-> Acetate + Quinol in the cytosol. aryl-ester hydrolase (EC 3.1.1.-, 3.1.1.2), no gene assigned.

nitrate reduction I (denitrification)
- Nitrite [extracellular] + Nitrate [extracellular] <-> Nitrite [cytosol] + Nitrate [cytosol]. nitrate transport in via nitrite antiport, no gene assigned.

L-leucine degradation I
- NAD + CoA + 4MOP <-> Isovaleryl-CoA + NADH + CO2 in the cytosol. 4-Methyl-2-Oxopentanoate:Nad+ Oxidoreductase (Coa-Mehtylpropanoylating) (EC 1.2.1.25), no gene assigned.

Monoterpenoid biosynthesis
- H2O + Geranyldiphosphate <-> Fenchyl alcohol + PPi + H+ in the cytosol. Geranyl-Diphosphate Diphosphate-Lyase [Cyclizing, (-)-Endo-Fenchol-Forming] (EC 4.2.3.10), no gene assigned.

L-lysine biosynthesis I
- Pyruvate + L-Aspartate4-semialdehyde -> Dihydrodipicolinate + 2 H2O + H+ in the cytosol. L-Aspartate-4-Semialdehyde Hydro-Lyase (Adding Pyruvate And Cyclizing) (EC 4.2.1.52), no gene assigned.

4-aminophenol degradation
- H2O + H+ + p-Aminophenol <-> NH3 + Quinol in the cytosol. benzene-1,4-diol synthase (EC 3.5.4.-), no gene assigned.

iron reduction and absorption
- 2 Fe2+ [extracellular] <-> 2 Fe2+ [cytosol]. RXN-9458.ce, no gene assigned.

oleoresin monoterpene volatiles biosynthesis
- Geranyldiphosphate -> PPi + H+ + (-)-beta-Phellandrene in the cytosol. (-)-Beta-Phellandrene Synthase (EC 4.2.3.52), no gene assigned.

pyoverdine I biosynthesis
- 2 N5-formyl-N5-hydroxy-L-ornithine + L-Glutamate + L-Lysine + L-Arginine + 2 L-Serine + L-Tyrosine + 2 L-Threonine + L-2,4-Diaminobutyrate <-> ferribactin + 12 H2O in the cytosol. RXN-11126, no gene assigned.
- 11 ATP + L-Glutamate + L-Lysine + L-Arginine + 2 L-Serine + L-Tyrosine + 2 L-Threonine + L-2,4-Diaminobutyrate + 2 N5-formyl-N5-hydroxy-L-ornithine <-> H2O + 11 PPi + 11 AMP + 22 H+ + ferribactin in the cytosol. rxn42091_c, no gene assigned.

archaetidylserine and archaetidylethanolamine biosynthesis
- (2S)-2,3-bis{[(3R,7R,11R)-3,7,11,15-tetramethylhexadecyl]oxy}propyl phosphate + 16 Oxidized-ferredoxins <-> 2,3-Bis-O-(geranylgeranyl)glycerol 1-phosphate + 16 H+ + 16 Reduced-ferredoxins in the cytosol. rxn45744_c, no gene assigned.
- 8 NAD(P)+ + (2S)-2,3-bis{[(3R,7R,11R)-3,7,11,15-tetramethylhexadecyl]oxy}propyl phosphate <-> 8 H+ + 2,3-Bis-O-(geranylgeranyl)glycerol 1-phosphate + 8 NADH-P-OR-NOP in the cytosol. rxn46348_c (EC 1.3.1.101), no gene assigned.

nitrite-dependent anaerobic methane oxidation
- 2 NO <-> O2 + N2 in the cytosol. R09996, no gene assigned.

assimilatory sulfate reduction II
- 3 H2O + H2S + 6 Oxidized-ferredoxins <-> 6 H+ + Sulfite + 6 Reduced-ferredoxins in the cytosol. SULFITE-REDUCTASE-FERREDOXIN-RXN (EC 1.8.7.1), no gene assigned.